Nucleotide Salvage Pathway in an organism or community that the file does not name
Subsystem of SRR9206200.asm1 (Gibbons-Lab/2021_microbiome_course_data), a genome-scale metabolic model of an organism or community that the file does not name. It holds 102 reactions and 45 genes.
The model file names no subsystems; reactions are grouped by the subsystem or pathway that their identifiers have in BiGG, VMH, KEGG or MetaCyc, so a group may be only a fragment of its pathway.

1. 3'-nucleotidase (UMP) (periplasm), EC 3.1.3.6
   3 UMP + H2O -> Phosphate + Uridine  (periplasm)
   Genes: k141_17_44

2. 3'-nucleotidase (CMP) (periplasm), EC 3.1.3.6
   3 CMP + H2O -> Cytidine + Phosphate  (periplasm)
   Genes: k141_17_44 or k141_22_6

3. 3'-nucleotidase (AMP) (periplasm), EC 3.1.3.6
   3 AMP + H2O -> Adenosine + Phosphate  (periplasm)
   Genes: k141_17_44 or k141_22_6

4. 3'-nucleotidase (GMP) (periplasm), EC 3.1.3.6
   Guanosine 3 phosphate + H2O -> Guanosine + Phosphate  (periplasm)
   Genes: k141_17_44

5. Adenylate kinase, EC 2.7.4.3
   AMP + ATP <-> 2 ADP  (cytosol)
   Genes: k141_24_116

6. Adentylate kinase (GTP), EC 2.7.4.10, 2.7.4.4
   AMP + GTP <-> ADP + GDP  (cytosol)
   Genes: k141_24_116 or k141_66_162

7. ADPribose diphosphatase, EC 3.6.1.13
   ADPribose + H2O -> AMP + 2 H+ + Alpha-D-Ribose 5-phosphate  (cytosol)
   Genes: k141_32_47 or k141_36_16

8. Ap4A synthetase, EC 2.7.7
   2 ATP + H+ -> P1,P4-Bis(5'-adenosyl) tetraphosphate + Diphosphate  (cytosol)
   Genes: k141_43_93

9. Ap4A hydrolase, EC 3.6.1.41
   P1,P4-Bis(5'-adenosyl) tetraphosphate + H2O -> 2 ADP + 2 H+  (cytosol)

10. ATP amine hydrolysis (spontaneous), EC 3.5.4.17, 3.5.4.18
   ATP + H2O + H+ -> ITP + Ammonium  (cytosol)
   Genes: none (spontaneous)

11. Adentylate kinase (ITP)
   AMP + ITP <-> ADP + IDP  (cytosol)
   Genes: k141_24_116

12. Nucleoside-triphosphatase (ITP), EC 3.6.1.5
   H2O + ITP -> H+ + IDP + Phosphate  (cytosol)
   Genes: k141_40_15

13. Nucleoside triphosphate pyrophosphorylase (itp), EC 3.6.1.-, 3.6.1.8, 3.6.1.9
   H2O + ITP -> H+ + IMP + Diphosphate  (cytosol)
   Genes: k141_29_37 or k141_66_63

14. 5'-nucleotidase (IMP), EC 3.1.3.5, 3.1.3.99
   H2O + IMP -> Inosine + Phosphate  (cytosol)
   Genes: k141_22_6

15. Purine-nucleoside phosphorylase (Inosine), EC 2.4.2.1, 2.4.2.15
   Inosine + Phosphate <-> Hypoxanthine + Alpha-D-Ribose 1-phosphate  (cytosol)
   Genes: k141_18_24 or k141_66_23

16. Hypoxanthine phosphoribosyltransferase (Hypoxanthine), EC 2.4.2.8
   Hypoxanthine + 5-Phospho-alpha-D-ribose 1-diphosphate -> IMP + Diphosphate  (cytosol)
   Genes: k141_5_52

17. Purine-nucleoside phosphorylase (Deoxyinosine), EC 2.4.2.1, 2.4.2.4
   Deoxyinosine + Phosphate <-> 2-Deoxy-D-ribose 1-phosphate + Hypoxanthine  (cytosol)
   Genes: k141_18_24 or k141_66_23

18. Deoxyuridine phosphorylase, EC 2.4.2.1, 2.4.2.2, 2.4.2.3, 2.4.2.4
   Deoxyuridine + Phosphate <-> 2-Deoxy-D-ribose 1-phosphate + Uracil  (cytosol)
   Genes: k141_18_24 or k141_66_23

19. Purine-nucleoside phosphorylase (Deoxyadenosine), EC 2.4.2.1
   Deoxyadenosine + Phosphate <-> 2-Deoxy-D-ribose 1-phosphate + Adenine  (cytosol)
   Genes: k141_18_24 or k141_66_23

20. Purine-nucleoside phosphorylase (Deoxyguanosine), EC 2.4.2.1, 2.4.2.4
   Deoxyguanosine + Phosphate <-> 2-Deoxy-D-ribose 1-phosphate + Guanine  (cytosol)
   Genes: k141_18_24 or k141_66_23

21. Thymidine phosphorylase, EC 2.4.2.2, 2.4.2.4
   Phosphate + Thymidine <-> 2-Deoxy-D-ribose 1-phosphate + Thymine  (cytosol)
   Genes: k141_18_24

22. Guanine deaminase, EC 3.5.4.3
   Guanine + H2O + H+ -> Ammonium + Xanthine  (cytosol)
   Genes: k141_2_35

23. Purine-nucleoside phosphorylase (Xanthosine), EC 2.4.2.-, 2.4.2.1
   Phosphate + Xanthosine <-> Alpha-D-Ribose 1-phosphate + Xanthine  (cytosol)
   Genes: k141_18_24 or k141_66_23

24. Purine-nucleoside phosphorylase (Adenosine), EC 2.4.2.1
   Adenosine + Phosphate <-> Adenine + Alpha-D-Ribose 1-phosphate  (cytosol)
   Genes: k141_18_24 or k141_66_23

25. Adenine phosphoribosyltransferase, EC 2.4.2.7, 2.4.2.8
   Adenine + 5-Phospho-alpha-D-ribose 1-diphosphate -> AMP + Diphosphate  (cytosol)
   Genes: k141_55_189 or k141_5_52

26. Purine-nucleoside phosphorylase (Guanosine), EC 2.4.2.1, 2.4.2.15
   Guanosine + Phosphate <-> Guanine + Alpha-D-Ribose 1-phosphate  (cytosol)
   Genes: k141_18_24 or k141_66_23

27. Guanine phosphoribosyltransferase, EC 2.4.2.22, 2.4.2.7, 2.4.2.8
   Guanine + 5-Phospho-alpha-D-ribose 1-diphosphate -> GMP + Diphosphate  (cytosol)
   Genes: k141_55_189 or k141_5_52

28. Guanylate kinase (GMP:ATP), EC 2.7.4.8
   ATP + GMP <-> ADP + GDP  (cytosol)
   Genes: k141_17_7 or k141_66_162

29. 5'-nucleotidase (GMP), EC 3.1.3.5
   GMP + H2O -> Guanosine + Phosphate  (cytosol)
   Genes: k141_22_6 or k141_24_123

30. Pyrimidine-nucleoside phosphorylase (uracil), EC 2.4.2.2, 2.4.2.3
   Phosphate + Uridine <-> Alpha-D-Ribose 1-phosphate + Uracil  (cytosol)
   Genes: k141_66_23

31. Uracil phosphoribosyltransferase, EC 2.4.2.9
   5-Phospho-alpha-D-ribose 1-diphosphate + Uracil -> Diphosphate + UMP  (cytosol)
   Genes: k141_44_30

32. 5'-nucleotidase (UMP), EC 3.1.3.5
   H2O + UMP -> Phosphate + Uridine  (cytosol)
   Genes: k141_22_6 or k141_24_123

33. Uridine kinase  ATPUridine, EC 2.7.1.213, 2.7.1.48
   ATP + Uridine -> ADP + H+ + UMP  (cytosol)
   Genes: k141_24_124 or k141_35_32

34. UMP kinase, EC 2.7.4.14, 2.7.4.22, 2.7.4.4
   ATP + UMP <-> ADP + UDP  (cytosol)
   Genes: k141_18_13 or k141_24_116 or k141_24_309 or k141_44_43 or (k141_24_309 and k141_44_43)

35. Uridine kinase (GTP:Uridine), EC 2.7.1.48
   GTP + Uridine -> GDP + H+ + UMP  (cytosol)
   Genes: k141_24_124 or k141_35_32

36. Xanthine phosphoribosyltransferase, EC 2.4.2.22, 2.4.2.8
   5-Phospho-alpha-D-ribose 1-diphosphate + Xanthine -> Diphosphate + Xanthosine 5'-phosphate  (cytosol)
   Genes: k141_5_52

37. 5'-nucleotidase (XMP), EC 3.1.3.5
   H2O + Xanthosine 5'-phosphate -> Phosphate + Xanthosine  (cytosol)
   Genes: k141_22_6 or k141_24_123

38. Cytosine deaminase, EC 3.5.4.1
   Cytosine + H2O + H+ -> Ammonium + Uracil  (cytosol)
   Genes: k141_51_35

39. Cytidylate kinase (CMP), EC 2.7.4.14, 2.7.4.25
   ATP + CMP <-> ADP + CDP  (cytosol)
   Genes: k141_18_13 or k141_44_43

40. Nucleoside-diphosphate kinase (ATP:CDP), EC 2.7.4.6
   ATP + CDP <-> ADP + CTP  (cytosol)
   Genes: k141_24_116

41. Nucleoside-triphosphatase (CTP), EC 3.6.1.15, 3.6.1.5
   CTP + H2O -> CDP + H+ + Phosphate  (cytosol)
   Genes: k141_40_15

42. Pyruvate kinase(4), EC 2.7.1.40
   CDP + H+ + Phosphoenolpyruvate -> CTP + Pyruvate  (cytosol)
   Genes: k141_5_57

43. Nucleoside triphosphate pyrophosphorylase (ctp), EC 3.6.1.65, 3.6.1.8, 3.6.1.9
   CTP + H2O -> CMP + H+ + Diphosphate  (cytosol)
   Genes: k141_46_74 or k141_66_63

44. Ribonucleoside triphosphate reductase  CTP, EC 1.17.4.2
   CTP + Reduced thioredoxin -> DCTP + H2O + Oxidized thioredoxin  (cytosol)
   Genes: k141_42_197 or k141_66_36

45. DCTP deaminase, EC 3.5.4.13
   DCTP + H2O + H+ -> DUTP + Ammonium  (cytosol)
   Genes: k141_18_27

46. DUTP diphosphatase, EC 3.6.1.-, 3.6.1.23, 3.6.1.9
   DUTP + H2O -> DUMP + H+ + Diphosphate  (cytosol)
   Genes: k141_29_37 or k141_46_74 or k141_66_63

47. 5'-nucleotidase (dUMP), EC 3.1.3.5, 3.1.3.89
   DUMP + H2O -> Deoxyuridine + Phosphate  (cytosol)
   Genes: k141_22_6 or k141_24_123

48. Deoxyuridine kinase (ATP:Deoxyuridine), EC 2.7.1.145, 2.7.1.21
   ATP + Deoxyuridine -> ADP + DUMP + H+  (cytosol)
   Genes: k141_44_98

49. Thymidylate synthase, EC 2.1.1.45
   DUMP + 5,10-Methylenetetrahydrofolate -> 7,8-Dihydrofolate + DTMP  (cytosol)
   Genes: k141_55_92

50. DTMP kinase, EC 2.7.4.12, 2.7.4.13, 2.7.4.9
   ATP + DTMP <-> ADP + DTDP  (cytosol)
   Genes: k141_17_7

51. Nucleoside-diphosphate kinase (ATP:dTDP), EC 2.7.4.6
   ATP + DTDP <-> ADP + DTTP  (cytosol)
   Genes: k141_24_116

52. Nucleoside triphosphate pyrophosphorylase (dttp), EC 3.6.1.19, 3.6.1.9
   DTTP + H2O -> DTMP + H+ + Diphosphate  (cytosol)
   Genes: k141_22_52 or k141_46_74 or k141_66_63

53. 5'-nucleotidase (dTMP), EC 3.1.3.35, 3.1.3.5, 3.1.3.89
   DTMP + H2O -> Phosphate + Thymidine  (cytosol)
   Genes: k141_22_6 or k141_24_123

54. Thymidine kinase (ATP:thymidine), EC 2.7.1.145, 2.7.1.21
   ATP + Thymidine -> ADP + DTMP + H+  (cytosol)
   Genes: k141_17_7 or k141_44_98

55. Uridylate kinase (dUMP), EC 2.7.4.13, 2.7.4.4, 2.7.4.9
   ATP + DUMP <-> ADP + DUDP  (cytosol)
   Genes: k141_17_7 or k141_24_116 or k141_24_309 or k141_44_43

56. Nucleoside-diphosphate kinase (ATP:dUDP), EC 2.7.4.6
   ATP + DUDP <-> ADP + DUTP  (cytosol)
   Genes: k141_24_116

57. Nucleoside-diphosphate kinase (ATP:dCDP), EC 2.7.4.6
   ATP + DCDP <-> ADP + DCTP  (cytosol)
   Genes: k141_24_116

58. Nucleoside triphosphate pyrophosphorylase (dctp), EC 3.6.1.12, 3.6.1.65, 3.6.1.9
   DCTP + H2O -> DCMP + H+ + Diphosphate  (cytosol)
   Genes: k141_46_74 or k141_66_63

59. Cytidylate kinase (dCMP), EC 2.7.4.13, 2.7.4.14, 2.7.4.25
   ATP + DCMP <-> ADP + DCDP  (cytosol)
   Genes: k141_44_43

60. 5'-nucleotidase (dCMP), EC 3.1.3.5, 3.1.3.89
   DCMP + H2O -> Deoxycytidine + Phosphate  (cytosol)
   Genes: k141_22_6 or k141_24_123

61. Deoxycytidine deaminase, EC 3.5.4.5
   Deoxycytidine + H2O + H+ -> Deoxyuridine + Ammonium  (cytosol)
   Genes: k141_18_27

62. Ribonucleoside-diphosphate reductase (CDP), EC 1.17.4.1
   CDP + Reduced thioredoxin -> DCDP + H2O + Oxidized thioredoxin  (cytosol)
   Genes: k141_24_165 or k141_29_13 or k141_42_197 or k141_66_36 or (k141_24_165 and k141_66_36)

63. Diguanylate cyclase
   2 GTP -> Cyclic diguanosine monophosphate + 2 Diphosphate  (cytosol)
   Genes: k141_14_96 or k141_32_41 or k141_44_67

64. GTP diphosphohydrolase, EC 3.6.1.5
   GTP + 2 H2O -> GMP + 2 H+ + 2 Phosphate  (cytosol)
   Genes: k141_66_196

65. GTP amine hydrolysis (spontaneous)
   GTP + H2O + H+ -> Ammonium + XTP  (cytosol)
   Genes: none (spontaneous)

66. Nucleoside triphosphate pyrophosphorylase (xtp), EC 3.6.1.-, 3.6.1.66
   H2O + XTP -> H+ + Diphosphate + Xanthosine 5'-phosphate  (cytosol)
   Genes: k141_29_37 or k141_66_63

67. Linear diguanylate phosphodiesterase
   5-Phosphoguanylyl(3->5)guanosine + H2O -> 2 GMP + H+  (cytosol)

68. Nucleoside-diphosphate kinase (ATP:GDP), EC 2.7.4.6
   ATP + GDP <-> ADP + GTP  (cytosol)
   Genes: k141_24_116

69. Nucleoside-diphosphate kinase (ATP:UDP), EC 2.7.4.6
   ATP + UDP <-> ADP + UTP  (cytosol)
   Genes: k141_24_116

70. Nucleoside triphosphate pyrophosphorylase (utp), EC 3.6.1.8, 3.6.1.9
   H2O + UTP -> H+ + Diphosphate + UMP  (cytosol)
   Genes: k141_22_52 or k141_29_37 or k141_66_63

71. Ribonucleoside triphosphate reductase  UTP, EC 1.17.4.2
   Reduced thioredoxin + UTP -> DUTP + H2O + Oxidized thioredoxin  (cytosol)
   Genes: k141_42_197 or k141_66_36

72. Nicotinate-nucleotide adenylyltransferase, EC 2.7.7.1, 2.7.7.18
   ATP + H+ + Nicotinate D-ribonucleotide <-> Deamino-NAD+ + Diphosphate  (cytosol)
   Genes: k141_66_163

73. 5'-nucleotidase (UMP), EC 3.1.3.5
   H2O + UMP -> Phosphate + Uridine  (periplasm)
   Genes: k141_17_44

74. 5'-nucleotidase (CMP), EC 3.1.3.5, 3.1.3.91
   CMP + H2O -> Cytidine + Phosphate  (cytosol)
   Genes: k141_22_6 or k141_24_123

75. ATP:cytidine 5'-phosphotransferase, EC 2.7.1.213, 2.7.1.48
   ATP + Cytidine -> ADP + CMP + H+  (cytosol)
   Genes: k141_24_124 or k141_35_32

76. Cytidine kinase (GTP), EC 2.7.1.213, 2.7.1.48
   Cytidine + GTP -> CMP + GDP + H+  (cytosol)
   Genes: k141_24_124 or k141_35_32

77. 5'-nucleotidase (AMP), EC 3.1.3.5
   AMP + H2O -> Adenosine + Phosphate  (cytosol)
   Genes: k141_22_6 or k141_24_123

78. Adenosine deaminase, EC 3.5.4.4
   Adenosine + H2O + H+ -> Inosine + Ammonium  (cytosol)
   Genes: k141_51_35

79. Adenosine kinase, EC 2.7.1.20, 2.7.1.74
   Adenosine + ATP -> ADP + AMP + H+  (cytosol)
   Genes: k141_24_116 or k141_55_107

80. Nucleoside-triphosphatase (GTP), EC 3.6.1.15, 3.6.1.5, 3.6.5.1, 3.6.5.2, 3.6.5.3, 3.6.5.4, 3.6.5.5, 3.6.5.6
   GTP + H2O -> GDP + H+ + Phosphate  (cytosol)
   Genes: k141_40_15 or k141_42_108 or k141_43_60 or k141_44_29 or k141_47_6 or (k141_29_37 and k141_43_60 and k141_55_58)

81. Nucleoside triphosphate pyrophosphorylase (gtp), EC 3.6.1.-, 3.6.1.8, 3.6.1.9
   GTP + H2O -> GMP + H+ + Diphosphate  (cytosol)
   Genes: k141_29_37 or k141_66_63

82. Nucleoside triphosphate pyrophosphorylase (atp), EC 3.6.1.8, 3.6.1.9
   ATP + H2O -> AMP + H+ + Diphosphate  (cytosol)
   Genes: k141_66_63

83. Pyruvate kinase(2), EC 2.7.1.40
   H+ + Phosphoenolpyruvate + UDP -> Pyruvate + UTP  (cytosol)
   Genes: k141_5_57

84. Pyruvate kinase(3), EC 2.7.1.40
   GDP + H+ + Phosphoenolpyruvate -> GTP + Pyruvate  (cytosol)
   Genes: k141_5_57

85. Ribonucleoside-diphosphate reductase (ADP), EC 1.17.4.1
   ADP + Reduced thioredoxin -> DADP + H2O + Oxidized thioredoxin  (cytosol)
   Genes: k141_24_165 or k141_29_13 or k141_42_197 or k141_66_36 or (k141_24_165 and k141_66_36)

86. Deoxyadenylate kinase, EC 2.7.4.11, 2.7.4.13, 2.7.4.3
   ATP + DAMP <-> ADP + DADP  (cytosol)
   Genes: k141_24_116

87. Nucleoside-diphosphate kinase (ATP:dADP), EC 2.7.4.6
   ATP + DADP <-> ADP + DATP  (cytosol)
   Genes: k141_24_116

88. DATP amine hydrolysis (spontaneous)
   DATP + H2O + H+ -> DITP(4-) + Ammonium  (cytosol)
   Genes: none (spontaneous)

89. Nucleoside triphosphate pyrophosphorylase (ditp), EC 3.6.1.-, 3.6.1.66
   DITP(4-) + H2O -> DIMP C10H12N4O7P + H+ + Diphosphate  (cytosol)
   Genes: k141_29_37 or k141_66_63

90. 5'-nucleotidase (dIMP)
   DIMP C10H12N4O7P + H2O -> Deoxyinosine + Phosphate  (cytosol)
   Genes: k141_22_6

91. Nucleoside triphosphate pyrophosphorylase (datp), EC 3.6.1.19, 3.6.1.9
   DATP + H2O -> DAMP + H+ + Diphosphate  (cytosol)
   Genes: k141_66_63

92. 5'-nucleotidase (dAMP), EC 3.1.3.5, 3.1.3.89
   DAMP + H2O -> Deoxyadenosine + Phosphate  (cytosol)
   Genes: k141_22_6 or k141_24_123

93. Deoxyadenosine deaminase, EC 3.5.4.4
   Deoxyadenosine + H2O + H+ -> Deoxyinosine + Ammonium  (cytosol)
   Genes: k141_51_35

94. Ribonucleoside-diphosphate reductase (GDP), EC 1.17.4.1
   GDP + Reduced thioredoxin -> DGDP + H2O + Oxidized thioredoxin  (cytosol)
   Genes: k141_24_165 or k141_29_13 or k141_42_197 or k141_66_36 or (k141_24_165 and k141_66_36)

95. Deoxyguanylate kinase (dGMP:ATP), EC 2.7.4.12, 2.7.4.13, 2.7.4.8
   ATP + DGMP <-> ADP + DGDP  (cytosol)
   Genes: k141_17_7 or k141_66_162

96. Nucleoside-diphosphate kinase (ATP:dGDP), EC 2.7.4.6
   ATP + DGDP <-> ADP + DGTP  (cytosol)
   Genes: k141_24_116

97. Nucleoside triphosphate pyrophosphorylase (dgtp), EC 3.6.1.-, 3.6.1.19, 3.6.1.9
   DGTP + H2O -> DGMP + H+ + Diphosphate  (cytosol)
   Genes: k141_29_37 or k141_66_63

98. 5'-nucleotidase (dGMP), EC 3.1.3.5, 3.1.3.89
   DGMP + H2O -> Deoxyguanosine + Phosphate  (cytosol)
   Genes: k141_22_6 or k141_24_123

99. Ribonucleoside-diphosphate reductase (UDP), EC 1.17.4.1
   Reduced thioredoxin + UDP -> DUDP + H2O + Oxidized thioredoxin  (cytosol)
   Genes: k141_24_165 or k141_29_13 or k141_42_197 or k141_66_36 or (k141_24_165 and k141_66_36)

100. Ribonucleoside triphosphate reductase  ATP, EC 1.17.4.2
   ATP + Reduced thioredoxin -> DATP + H2O + Oxidized thioredoxin  (cytosol)
   Genes: k141_42_197 or k141_66_36

101. Ribonucleoside triphosphate reductase  GTP, EC 1.17.4.2
   GTP + Reduced thioredoxin -> DGTP + H2O + Oxidized thioredoxin  (cytosol)
   Genes: k141_42_197 or k141_66_36

102. Ribonucleoside-triphosphate reductase (GTP) (flavodoxin)
   Flavodoxin (reduced) - obsolete + GTP -> DGTP + Flavodoxin (oxidized) - obsolete + H2O  (cytosol)

Genes: k141_17_44, k141_22_6, k141_51_35, k141_24_116, k141_66_162, k141_55_107, k141_32_47, k141_36_16, k141_55_189, k141_5_52, k141_43_93, k141_24_124, k141_35_32, k141_18_13, k141_44_43, k141_18_27, k141_17_7, k141_14_96, k141_32_41, k141_44_67, k141_44_98, k141_18_24, k141_66_23, k141_29_37, k141_46_74, k141_66_63, k141_66_196, k141_2_35, k141_66_163, k141_24_123, k141_40_15, k141_42_108, k141_43_60, k141_44_29, k141_47_6, k141_55_58, k141_22_52, k141_5_57, k141_24_165, k141_29_13, k141_42_197, k141_66_36, k141_55_92, k141_24_309, k141_44_30